One subsystem of Hyphomicrobium-nitrativorans (paromita98/RECONSTRUCTION-OF-GENOME-SCALE-METABOLIC-MODEL), a genome-scale metabolic model of Hyphomicrobium nitrativorans: 8 reactions.

1. chitobiose N-acetylglucosaminohydrolase, EC 3.2.1.52, 3.2.1.29, 3.2.1.30
   H2O + Chitobiose -> 2 N-Acetyl-D-glucosamine  (cytosol)

2. beta-D-Galactosyl-1,4-beta-D-glucosylceramide N-acetylhexosaminohydrolase, EC 3.2.1.52, 3.2.1.29, 3.2.1.30
   H2O + GA2 -> N-Acetyl-D-chondrosamine + LacCer  (cytosol)

3. Trihexosylceramide N-acetylhexosaminohydrolase, EC 3.2.1.52, 3.2.1.29, 3.2.1.30
   H2O + Globoside -> N-Acetyl-D-chondrosamine + Trihexosylceramide  (cytosol)

4. N-Acetyl-D-galactosaminyl-(N-acetylneuraminyl)-D-galactosyl-D- glucosylceramide N-acetylhexosaminohydrolase, EC 3.2.1.52, 3.2.1.29, 3.2.1.30
   H2O + GM2 -> N-Acetyl-D-chondrosamine + GM3  (cytosol)

5. chitobiose N-acetylglucosaminohydrolase, EC 3.2.1.52, 3.2.1.29, 3.2.1.30
   H2O + Chitobiose -> 2 N-Acetyl-beta-D-glucosamine  (cytosol)

6. beta-D-Galactosyl-1,4-beta-D-glucosylceramide N-acetylhexosaminohydrolase, EC 3.2.1.52, 3.2.1.29, 3.2.1.30
   H2O + GA2 -> LacCer + N-Acetyl-beta-D-galactosamine  (cytosol)

7. Trihexosylceramide N-acetylhexosaminohydrolase, EC 3.2.1.52, 3.2.1.29, 3.2.1.30
   H2O + Globoside -> Trihexosylceramide + N-Acetyl-beta-D-galactosamine  (cytosol)

8. N-Acetyl-D-galactosaminyl-(N-acetylneuraminyl)-D-galactosyl-D- glucosylceramide N-acetylhexosaminohydrolase, EC 3.2.1.52, 3.2.1.29, 3.2.1.30
   H2O + GM2 -> GM3 + N-Acetyl-beta-D-galactosamine  (cytosol)

Subsystem: chitin degradation II (Vibrio)